Lysine metabolism in Salmonella enterica subsp enterica serovar Enteritidis str CDC 2010K 1444
Subsystem of AGORA2 Salmonella enterica subsp enterica serovar Enteritidis str CDC 2010K 1444, a genome-scale metabolic model of Salmonella enterica subsp enterica serovar Enteritidis str CDC 2010K 1444, version 2.01. It holds 15 reactions and 12 genes.

1. 4-hydroxy-tetrahydrodipicolinate synthase
   L-Aspartate 4-semialdehyde + Pyruvate <-> 4-hydroxy-tetrahydrodipicolinate + Water + proton  (cytosol)
   Genes: 886716.3.1823.peg

2. 4-hydroxy-tetrahydrodipicolinate reductase
   4-hydroxy-tetrahydrodipicolinate + proton + Nicotinamide adenine dinucleotide - reduced <-> Water + Nicotinamide adenine dinucleotide + 2,3,4,5-Tetrahydrodipicolinate  (cytosol)
   Genes: 886716.3.620.peg

3. tetrahydrodipicolinate succinylase, EC 2.3.1.117
   Water + Succinyl-CoA + 2,3,4,5-Tetrahydrodipicolinate -> Coenzyme A + N-Succinyl-2-L-amino-6-oxoheptanedioate  (cytosol)
   Genes: 886716.3.790.peg

4. succinyldiaminopimelate transaminase, EC 2.6.1.17
   2-Oxoglutarate + N-Succinyl-LL-2,6-diaminoheptanedioate <-> L-glutamate + N-Succinyl-2-L-amino-6-oxoheptanedioate  (cytosol)
   Genes: 886716.3.348_8.peg

5. 5-aminopentanoate:2-oxoglutarate aminotransferase, EC 2.6.1.48
   5-Aminopentanoate + 2-Oxoglutarate <-> L-glutamate + 5-Oxopentanoate  (cytosol)

6. glutarate-semialdehyde:NAD+ oxidoreductase, EC 1.2.1.20
   Water + Nicotinamide adenine dinucleotide + 5-Oxopentanoate <-> Glutarate + 2 proton + Nicotinamide adenine dinucleotide - reduced  (cytosol)

7. glutaryl-CoA synthetase, EC 6.2.1.6
   ATP + Coenzyme A + Glutarate -> ADP + glutaryl-CoA(5-) + hydrogenphosphate  (cytosol)

8. N-acetyl-L,L-diaminopimelate deacetylase, EC 3.5.1.47
   Water + N6-Acetyl-LL-2,6-diaminoheptanedioate <-> LL-2,6-Diaminoheptanedioate + Acetate  (cytosol)
   Genes: 886716.3.570_17.peg

9. diaminopimelate epimerase, EC 5.1.1.7
   LL-2,6-Diaminoheptanedioate <-> meso-2,6-Diaminoheptanedioate  (cytosol)
   Genes: SEEE1444_RS26840

10. diaminopimelate decarboxylase, EC 4.1.1.20
   meso-2,6-Diaminoheptanedioate + proton -> Carbon dioxide + L-lysine  (cytosol)
   Genes: 886716.3.230_21.peg or 886716.3.2871_21.peg

11. Lysine 2,3-aminomutase (EC 5.4.3.2)
   L-lysine <-> (3S)-3,6-Diaminohexanoate  (cytosol)
   Genes: SEEE1444_RS28715

12. lysine decarboxylase, EC 4.1.1.18
   proton + L-lysine -> 1,5-Diaminopentane + Carbon dioxide  (cytosol)
   Genes: SEEE1444_RS33090 or SEEE1444_RS27990

13. Cadaverine aminotranferase
   1,5-Diaminopentane + 2-Oxoglutarate -> L-glutamate + Water + proton + Piperideine  (cytosol)

14. Piperideine dehydrogenase, EC 1.5.1
   2 Water + Nicotinamide adenine dinucleotide + Piperideine -> 5-Aminopentanoate + proton + Nicotinamide adenine dinucleotide - reduced  (cytosol)

15. succinyl-diaminopimelate desuccinylase, EC 3.5.1.18
   Water + N-Succinyl-LL-2,6-diaminoheptanedioate -> LL-2,6-Diaminoheptanedioate + Succinate  (cytosol)
   Genes: 886716.3.1817.peg